Organism: Mus musculus
Category: Metabolite Pathway / Metabolic

Reactions among these elements:
1. Dihydroxyacetone phosphate + NADH => Glycerol 3-phosphate + NAD; catalysed by Glycerol-3-phosphate dehydrogenase [NAD(+)], cytoplasmic (Gpd1)
2. Heneicosanoyl-CoA + Glycerol 3-phosphate => Coenzyme A + LysoPA(21:0/0:0); catalysed by Glycerol-3-phosphate acyltransferase (Gpam)
3. LysoPA(21:0/0:0) + Nonadecanoyl-CoA => Coenzyme A + PA(21:0/19:0); catalysed by 1-Acyl-sn-glycerol-3-phosphate acyltransferase
4. PA(21:0/19:0) + Water => DG(21:0/19:0/0:0) + Phosphate; catalysed by Phosphatidate phosphatase
5. DG(21:0/19:0/0:0) + Isotetradecanoyl-CoA => TG(21:0/19:0/i-14:0) + Coenzyme A; catalysed by Diacylglycerol O-acyltransferase

Proteins:
Glycerol-3-phosphate dehydrogenase [NAD(+)], cytoplasmic (Gpd1, P13707); Glycerol-3-phosphate dehydrogenase [NAD(+)], cytoplasmic (Gpd1, Q5DTS5); Glycerol-3-phosphate acyltransferase; 1-acyl-sn-glycerol-3-phosphate acyltransferase

Genes in the diagram:
Gpam, Agpat1, Lpin1, Dgat1

Metabolites:
Coenzyme A; DG(21:0/19:0/0:0); Dihydroxyacetone phosphate; Glycerol 3-phosphate; Heneicosanoyl-CoA; Hydrogen Ion; Isotetradecanoyl-CoA; LysoPA(21:0/0:0); NAD; NADH; Nonadecanoyl-CoA; PA(21:0/19:0); Phosphate; TG(21:0/19:0/i-14:0); Water

Summary:
A triglyceride (TG, triacylglycerol, TAG, or triacylglyceride) is an ester derived from glycerol and three fatty acids. Triglycerides are the main constituents of body fat in humans and other animals, as well as vegetable fat. They are also present in the blood to enable the bidirectional transference of adipose fat and blood glucose from the liver, and are a major component of human skin oils. (Wikipedia) De novo biosynthesis of triglycerides is also known as the phosphatidic acid pathway, and it is mainly associated with the liver and adipose tissue. All membrane-localized enzymes are coloured dark green in the image. First, dihydroxyacetone phosphate (or glycerone phosphate) from glycolysis is used by the cytosolic enzyme glycerol-3-phosphate dehydrogenase [NAD(+)] to synthesize sn-glycerol 3-phosphate. Second, the mitochondrial outer membrane enzyme glycerol-3-phosphate acyltransferase esterifies an acyl-group to the sn-1 position of sn-glycerol 3-phosphate to form 1-acyl-sn-glycerol 3-phosphate (lysophosphatidic acid or LPA). The next three steps are localized to the endoplasmic reticulum membrane. The enzyme 1-acyl-sn-glycerol-3-phosphate acyltransferase converts LPA into phosphatidic acid (1,2-diacyl-sn-glycerol 3-phosphate) by esterifying an acyl-group to the sn-2 position of the glycerol backbone. Next, magnesium-dependent phosphatidate phosphatase catalyzes the conversion of phosphatidic acid into diacylglycerol. Last, the enzyme diacylglycerol O-acyltransferase synthesizes triacylglycerol from diacylglycerol and a fatty acyl-CoA.

References:
PMID 3027100, PMID 3755721, PMID 3015943, PMID 1721057, PMID 16682971, PMID 16141072, PMID 9299423, PMID 14656967, PMID 15367102, PMID 11792863, PMID 11138012, PMID 9789033

Pathway: De Novo Triacylglycerol Biosynthesis TG(21:0/19:0/i-14:0) (SMP0141663)